# Metabolic pathways - Pseudoalteromonas marina (part 5 of 7)
KEGG pathway pmaa01100
Organism: Pseudoalteromonas marina (Prokaryotes > Bacteria > other Gammaproteobacteria > Pseudoalteromonas)
The steps and any description are KEGG's general ones. This genome's genes are matched to them by orthology.

Further reactions
* Hydroxypyruvate <=> D-Glycerate. D-Glycerate + NADP+ <=> Hydroxypyruvate + NADPH + H+ (R01392, EC 1.1.1.79, 1.1.1.81). Catalysed by glyoxylate/hydroxypyruvate reductase: CPA52_11530.
* Uridine <=> alpha-D-Ribose 1-phosphate. Uridine + Orthophosphate <=> Uracil + alpha-D-Ribose 1-phosphate (R01876, EC 2.4.2.2). Catalysed by purine/pyrimidine-nucleoside phosphorylase: CPA52_12355.
* Demethylmenaquinol <=> Menaquinol. Demethylmenaquinol + S-Adenosyl-L-methionine <=> Menaquinol + S-Adenosyl-L-homocysteine (R09736, EC 2.1.1.163). Catalysed by demethylmenaquinone methyltransferase / 2-methoxy-6-polyprenyl-1,4-benzoquinol methylase: CPA52_15585.
* UDP-glucose <=> UDP-glucuronate. UDP-glucose + H2O + 2 NAD+ <=> UDP-glucuronate + 2 NADH + 2 H+ (R00286, EC 1.1.1.22). Catalysed by UDPglucose 6-dehydrogenase: CPA52_13850.
* D-Xylulose <=> D-Xylulose 5-phosphate. ATP + D-Xylulose <=> ADP + D-Xylulose 5-phosphate (R01639, EC 2.7.1.17). Catalysed by xylulokinase: xylB (CPA52_09245).
* Cob(II)yrinate a,c diamide <=> Adenosyl cobyrinate a,c diamide. 2 ATP + 2 Cob(II)yrinate a,c diamide + [Reduced NADPH---hemoprotein reductase] <=> 2 Triphosphate + 2 Adenosyl cobyrinate a,c diamide + [Oxidized NADPH---hemoprotein reductase] (R12184, EC 2.5.1.17). Catalysed by cob(I)alamin adenosyltransferase: cobO (CPA52_02660).
* Adenosyl cobyrinate a,c diamide <=> Adenosyl cobyrinate hexaamide. Adenosyl cobyrinate a,c diamide + 4 L-Glutamine + 4 ATP + 4 H2O <=> Adenosyl cobyrinate hexaamide + 4 L-Glutamate + 4 Orthophosphate + 4 ADP (R05225, EC 6.3.5.10). Catalysed by adenosylcobyric acid synthase: CPA52_02655.
* Adenosyl cobyrinate hexaamide <=> Adenosyl cobinamide. ATP + Adenosyl cobyrinate hexaamide + (R)-1-Aminopropan-2-ol <=> ADP + Orthophosphate + Adenosyl cobinamide (R07302, EC 6.3.1.10). Catalysed by adenosylcobinamide-phosphate synthase: CPA52_02905.
* Adenosyl cobyrinate hexaamide <=> Adenosyl cobinamide phosphate. Adenosyl cobyrinate hexaamide + D-1-Aminopropan-2-ol O-phosphate + ATP <=> Adenosyl cobinamide phosphate + ADP + Orthophosphate (R06529, EC 6.3.1.10). Catalysed by adenosylcobinamide-phosphate synthase: CPA52_02905.
* 5-Carboxy-2-pentenoyl-CoA <=> (3S)-3-Hydroxyadipyl-CoA. 5-Carboxy-2-pentenoyl-CoA + H2O <=> (3S)-3-Hydroxyadipyl-CoA (R06942, EC 4.2.1.17). Catalysed by 3-hydroxyacyl-CoA dehydrogenase / enoyl-CoA hydratase / 3-hydroxybutyryl-CoA epimerase: CPA52_11195; 3-hydroxyacyl-CoA dehydrogenase / enoyl-CoA hydratase / 3-hydroxybutyryl-CoA epimerase / enoyl-CoA isomerase: CPA52_15970.
* (3S)-3-Hydroxyadipyl-CoA <=> 3-Oxoadipyl-CoA. (3S)-3-Hydroxyadipyl-CoA + NAD+ <=> 3-Oxoadipyl-CoA + NADH + H+ (R06941, EC 1.1.1.35). Catalysed by 3-hydroxyacyl-CoA dehydrogenase / enoyl-CoA hydratase / 3-hydroxybutyryl-CoA epimerase: CPA52_11195; 3-hydroxyacyl-CoA dehydrogenase / enoyl-CoA hydratase / 3-hydroxybutyryl-CoA epimerase / enoyl-CoA isomerase: CPA52_15970.
* 3-Oxoadipyl-CoA <=> Succinyl-CoA. Succinyl-CoA + Acetyl-CoA <=> CoA + 3-Oxoadipyl-CoA (R00829, EC 2.3.1.16). Catalysed by acetyl-CoA acyltransferase: fadI, CPA52_15975.
* 3-Hydroxy-L-kynurenine <=> 3-Hydroxyanthranilate. 3-Hydroxy-L-kynurenine + H2O <=> 3-Hydroxyanthranilate + L-Alanine (R02668, EC 3.7.1.3). Catalysed by kynureninase: kynU (CPA52_13025), CPA52_15740.
* Oxaloacetate <=> L-Aspartate. L-Aspartate + 2-Oxoglutarate <=> Oxaloacetate + L-Glutamate (R00355, EC 2.6.1.1). Catalysed by aspartate aminotransferase: CPA52_11315.
* Pyruvate <=> L-Alanine. L-Alanine + 2-Oxoglutarate <=> Pyruvate + L-Glutamate (R00258, EC 2.6.1.2). Catalysed by alanine-synthesizing transaminase: CPA52_07130.
* N-Acetyl-L-citrulline <=> L-Citrulline. N-Acetyl-L-citrulline + H2O <=> Acetate + L-Citrulline (R09107, EC 3.5.1.16). Catalysed by acetylornithine deacetylase: CPA52_03740.
* Anthraniloyl-CoA <=> 2-Methylquinolin-4-ol. Anthraniloyl-CoA + 2 Malonyl-CoA <=> 2-Methylquinolin-4-ol + 3 CO2 + 3 CoA (R12049, EC 2.3.1.-). Catalysed by acyl carrier protein: CPA52_06340.
* Indoleglycerol phosphate <=> Indole. Indoleglycerol phosphate <=> Indole + D-Glyceraldehyde 3-phosphate (R02340, EC 4.2.1.20). Catalysed by tryptophan synthase alpha chain: CPA52_06985; tryptophan synthase beta chain: trpB.
* Acetate <=> Acetyl-CoA. ATP + Acetate + CoA <=> AMP + Diphosphate + Acetyl-CoA (R00235, EC 6.2.1.1). Catalysed by acetyl-CoA synthetase: acs (CPA52_12225).
* 2-Dehydro-3-deoxy-D-gluconate <=> 2-Dehydro-3-deoxy-6-phospho-D-gluconate. ATP + 2-Dehydro-3-deoxy-D-gluconate <=> ADP + 2-Dehydro-3-deoxy-6-phospho-D-gluconate (R01541, EC 2.7.1.45). Catalysed by 2-dehydro-3-deoxygluconokinase: CPA52_10485.
* Thiamin monophosphate <=> Thiamine. Thiamin monophosphate + H2O <=> Thiamine + Orthophosphate (R02135, EC 3.1.3.1, 3.1.3.100). Catalysed by alkaline phosphatase: CPA52_00250, CPA52_00255; ribosome biogenesis GTPase / thiamine phosphate phosphatase: CPA52_13655.
* 2,4-Diacetamido-2,4,6-trideoxy-beta-L-gulose <=> 5,7-Diacetamido-3,5,7,9-tetradeoxy-L-glycero-D-galacto-non-2-ulosonic acid. 2,4-Diacetamido-2,4,6-trideoxy-beta-L-gulose + Phosphoenolpyruvate + H2O <=> 5,7-Diacetamido-3,5,7,9-tetradeoxy-L-glycero-D-galacto-non-2-ulosonic acid + Orthophosphate (R12565, EC 2.5.1.-). Catalysed by 2,4-diacetamido-2,4,6-trideoxy-beta-L-gulose transferase: neuB (CPA52_11745).
* UDP-N-acetyl-alpha-D-glucosamine <=> UDP-2-acetamido-4-dehydro-2,6-dideoxyglucose. UDP-N-acetyl-alpha-D-glucosamine <=> UDP-2-acetamido-4-dehydro-2,6-dideoxyglucose + H2O (R10266, EC 4.2.1.135). Catalysed by UDP-N-acetylglucosamine 4,6-dehydratase: CPA52_13990.
* L-Threonine <=> 2-Oxobutanoate. L-Threonine <=> 2-Oxobutanoate + Ammonia (R00996, EC 4.3.1.19). Catalysed by threonine dehydratase: ilvA (CPA52_14595).
* S-Adenosyl-L-homocysteine <=> S-Ribosyl-L-homocysteine. S-Adenosyl-L-homocysteine + H2O <=> S-Ribosyl-L-homocysteine + Adenine (R00194, EC 3.2.2.9). Catalysed by adenosylhomocysteine nucleosidase: CPA52_02910.
* L-Tryptophan <=> 7-Chloro-L-tryptophan. L-Tryptophan + FADH2 + Cl- + Oxygen + H+ <=> 7-Chloro-L-tryptophan + FAD + 2 H2O (R09570, EC 1.14.19.9). Catalysed by tryptophan 7-halogenase: CPA52_01115, CPA52_05300, CPA52_06760, CPA52_06765, CPA52_07285, CPA52_09220.
* Ammonia <=> L-Glutamine. ATP + L-Glutamate + Ammonia <=> ADP + Orthophosphate + L-Glutamine (R00253, EC 6.3.1.2). Catalysed by glutamine synthetase: glnA (CPA52_00985).
* (2R)-3-Sulfolactate <=> 3-Sulfopyruvate. (2R)-3-Sulfolactate + NAD+ <=> 3-Sulfopyruvate + NADH + H+ (R07136, EC 1.1.1.37). Catalysed by malate dehydrogenase: CPA52_02125.
* 3-(4-Hydroxyphenyl)pyruvate <=> Homogentisate. 3-(4-Hydroxyphenyl)pyruvate + Oxygen <=> Homogentisate + CO2 (R02521, EC 1.13.11.27). Catalysed by 4-hydroxyphenylpyruvate dioxygenase: hppD (CPA52_04445).
* 4-Fumarylacetoacetate <=> Acetoacetate + Fumarate. Acetoacetate + Fumarate <=> 4-Fumarylacetoacetate + H2O (R01364, EC 3.7.1.2). Catalysed by fumarylacetoacetase: fahA (CPA52_04440).
* 3-Oxopropanoate <=> Acetyl-CoA. 3-Oxopropanoate + CoA + NAD+ <=> Acetyl-CoA + CO2 + NADH + H+ (R00705, EC 1.2.1.18, 1.2.1.27). Catalysed by malonate-semialdehyde dehydrogenase (acetylating) / methylmalonate-semialdehyde dehydrogenase: mmsA (CPA52_07805).
* 3-Oxopropanoate <=> Acetyl-CoA. 3-Oxopropanoate + CoA + NADP+ <=> Acetyl-CoA + CO2 + NADPH + H+ (R00706, EC 1.2.1.18). Catalysed by malonate-semialdehyde dehydrogenase (acetylating) / methylmalonate-semialdehyde dehydrogenase: mmsA.
* O-Phospho-L-homoserine <=> L-Threonine. O-Phospho-L-homoserine + H2O <=> L-Threonine + Orthophosphate (R01466, EC 4.2.3.1). Catalysed by threonine synthase: CPA52_03405.
* Reduced FMN <=> FMN. Reduced FMN + NAD+ <=> FMN + NADH + H+ (R05705, EC 1.5.1.41). Catalysed by NAD(P)H-flavin reductase: CPA52_00620.
* 5-Carboxymethyl-2-hydroxymuconate <=> 5-Carboxy-2-oxohept-3-enedioate (R04379, EC 5.3.3.10). Catalysed by 5-carboxymethyl-2-hydroxymuconate isomerase: CPA52_01820.
* L-Serine <=> Pyruvate. L-Serine <=> Pyruvate + Ammonia (R00220, EC 4.3.1.17, 4.3.1.19). Catalysed by L-serine dehydratase: CPA52_09995; threonine dehydratase: ilvA.
* 8-Amino-7-(carboxyamino)nonanoate <=> Dethiobiotin. 8-Amino-7-(carboxyamino)nonanoate + ATP <=> Dethiobiotin + ADP + Orthophosphate (R12934, EC 6.3.3.3). Catalysed by dethiobiotin synthetase: bioD.
* 1D-myo-Inositol 3-phosphate <=> myo-Inositol. 1D-myo-Inositol 3-phosphate + H2O <=> myo-Inositol + Orthophosphate (R01187, EC 3.1.3.25). Catalysed by myo-inositol-1(or 4)-monophosphatase: CPA52_01775.
* N-Acetylputrescine <=> N4-Acetylaminobutanal. N-Acetylputrescine + H2O + Oxygen <=> N4-Acetylaminobutanal + Ammonia + Hydrogen peroxide (R04025, EC 1.4.3.4). Catalysed by monoamine oxidase: CPA52_06930.
* (S)-Malate <=> Pyruvate + CO2. (S)-Malate + NADP+ <=> Pyruvate + CO2 + NADPH + H+ (R00216, EC 1.1.1.40). Catalysed by malate dehydrogenase (oxaloacetate-decarboxylating)(NADP+): CPA52_14385.
* sn-Glycerol 3-phosphate <=> 1-Acyl-sn-glycerol 3-phosphate. sn-Glycerol 3-phosphate + Acyl-CoA <=> 1-Acyl-sn-glycerol 3-phosphate + CoA (R00851, EC 2.3.1.15). Catalysed by glycerol-3-phosphate O-acyltransferase: CPA52_00830.
* 1-Acyl-sn-glycerol 3-phosphate <=> Phosphatidate. Phosphatidate + CoA <=> 1-Acyl-sn-glycerol 3-phosphate + Acyl-CoA (R02241, EC 2.3.1.51). Catalysed by 1-acyl-sn-glycerol-3-phosphate acyltransferase: CPA52_02565.
* (S)-1-Pyrroline-5-carboxylate <=> L-Proline. L-Proline + NAD+ <=> (S)-1-Pyrroline-5-carboxylate + NADH + H+ (R01248, EC 1.5.1.2). Catalysed by pyrroline-5-carboxylate reductase: CPA52_02460.
* Succinate semialdehyde <=> Succinate. Succinate semialdehyde + NAD+ + H2O <=> Succinate + NADH + H+ (R00713, EC 1.2.1.16). Catalysed by succinate-semialdehyde dehydrogenase / glutarate-semialdehyde dehydrogenase: CPA52_03285, gabD.
* Succinate semialdehyde <=> Succinate. Succinate semialdehyde + NADP+ + H2O <=> Succinate + NADPH + H+ (R00714, EC 1.2.1.16, 1.2.1.79). Catalysed by succinate-semialdehyde dehydrogenase / glutarate-semialdehyde dehydrogenase: CPA52_03285, gabD.
* L-Ornithine <=> D-Ornithine (R00672, EC 5.1.1.10). Catalysed by amino-acid racemase: CPA52_04140.
* L-Arogenate <=> L-Phenylalanine. L-Arogenate <=> L-Phenylalanine + H2O + CO2 (R00691, EC 4.2.1.51). Catalysed by chorismate mutase / prephenate dehydratase: CPA52_11345.
* Starch <=> D-Glucose 1-phosphate. Starch + Orthophosphate <=> Amylose + D-Glucose 1-phosphate (R02111, EC 2.4.1.1). Catalysed by pullulanase: CPA52_15085.
* D-Glucose 1-phosphate <=> D-Glucose 6-phosphate (R08639, EC 5.4.2.2). Catalysed by phosphoglucomutase: CPA52_08640.
* UDP-N-acetyl-alpha-D-glucosamine <=> UDP-N-acetyl-D-mannosamine (R00420, EC 5.1.3.14). Catalysed by UDP-N-acetylglucosamine 2-epimerase (non-hydrolysing): neuC (CPA52_11750).
* Ubiquinone + NADH + H+ => Ubiquinol + NAD+. Ubiquinone + NADH + H+ + 4 H+ <=> Ubiquinol + NAD+ + 4 H+ (R11945, EC 7.1.1.2). Catalysed by NADH-quinone oxidoreductase subunit A: CPA52_01945.
* D-Ribose 5-phosphate <=> 5-Phospho-alpha-D-ribose 1-diphosphate. ATP + D-Ribose 5-phosphate <=> AMP + 5-Phospho-alpha-D-ribose 1-diphosphate (R01049, EC 2.7.6.1). Catalysed by ribose-phosphate pyrophosphokinase: CPA52_10760.
* 2-Oxoadipate <=> Glutaryl-CoA. 2-Oxoadipate + CoA + NAD+ <=> Glutaryl-CoA + CO2 + NADH + H+ (R01933, EC 1.2.1.-). Catalysed by dihydrolipoyl dehydrogenase: lpdA, CPA52_11905; 2-oxoglutarate dehydrogenase E2 component (dihydrolipoamide succinyltransferase): CPA52_08695.
* Malonyl-[acyl-carrier protein] + Hexadecanoyl-[acp] <=> 3-Oxostearoyl-[acp]. Hexadecanoyl-[acp] + Malonyl-[acyl-carrier protein] <=> 3-Oxostearoyl-[acp] + Acyl-carrier protein + CO2 (R07762, EC 2.3.1.179, 2.3.1.41). Catalysed by 3-oxoacyl-[acyl-carrier-protein] synthase I: CPA52_11260; 3-oxoacyl-[acyl-carrier-protein] synthase II: fabF.
* 3-Oxostearoyl-[acp] <=> (3R)-3-Hydroxyoctadecanoyl-[acyl-carrier protein]. 3-Oxostearoyl-[acp] + NADPH + H+ <=> (3R)-3-Hydroxyoctadecanoyl-[acyl-carrier protein] + NADP+ (R07763, EC 1.1.1.100). Catalysed by 3-oxoacyl-[acyl-carrier protein] reductase: fabG.
* (3R)-3-Hydroxyoctadecanoyl-[acyl-carrier protein] <=> (2E)-Octadecenoyl-[acp]. (3R)-3-Hydroxyoctadecanoyl-[acyl-carrier protein] <=> (2E)-Octadecenoyl-[acp] + H2O (R07764, EC 2.3.1.-, 4.2.1.-). Catalysed by 3-hydroxyacyl-[acyl-carrier-protein] dehydratase: fabZ.
* Retinol <=> Retinal. Retinol + NAD+ <=> Retinal + NADH + H+ (R02124, EC 1.1.1.1). Catalysed by S-(hydroxymethyl)glutathione dehydrogenase / alcohol dehydrogenase: CPA52_07450.
* CoA <=> Acyl-carrier protein. CoA + Apo-[acyl-carrier protein] <=> Adenosine 3',5'-bisphosphate + Acyl-carrier protein (R01625, EC 2.7.8.-). Catalysed by 4'-phosphopantetheinyl transferase: CPA52_06425.
* Acyl-carrier protein <=> Pantetheine 4'-phosphate. Acyl-carrier protein + H2O <=> Pantetheine 4'-phosphate + Apo-[acyl-carrier protein] (R01623, EC 3.1.4.14). Catalysed by acyl carrier protein phosphodiesterase: CPA52_13040.
* Pantetheine 4'-phosphate <=> Dephospho-CoA. Dephospho-CoA + H2O <=> Pantetheine 4'-phosphate + AMP (R03036, EC 3.6.1.9). Catalysed by nucleoside triphosphate diphosphatase: CPA52_12010.
* Acetoacetyl-CoA <=> Acetoacetate. Succinyl-CoA + Acetoacetate <=> Succinate + Acetoacetyl-CoA (R00410, EC 2.8.3.5). Catalysed by 3-oxoacid CoA-transferase subunit A: CPA52_07765; 3-oxoacid CoA-transferase subunit B: CPA52_07760.
* (S)-3-Hydroxybutanoyl-CoA <=> (R)-3-Hydroxybutanoyl-CoA (R03276, EC 5.1.2.3). Catalysed by 3-hydroxyacyl-CoA dehydrogenase / enoyl-CoA hydratase / 3-hydroxybutyryl-CoA epimerase: CPA52_11195; 3-hydroxyacyl-CoA dehydrogenase / enoyl-CoA hydratase / 3-hydroxybutyryl-CoA epimerase / enoyl-CoA isomerase: CPA52_15970.
* Crotonoyl-CoA <=> Butanoyl-CoA. Butanoyl-CoA + NAD+ <=> Crotonoyl-CoA + NADH + H+ (R01171, EC 1.3.1.44). Catalysed by enoyl-[acyl-carrier protein] reductase / trans-2-enoyl-CoA reductase (NAD+): CPA52_04025.
* Propanoyl-CoA <=> Propanoyl phosphate. Propanoyl-CoA + Orthophosphate <=> Propanoyl phosphate + CoA (R00921, EC 2.3.1.8). Catalysed by phosphate acetyltransferase: CPA52_07185.
* Propanoyl-CoA <=> 2-Methylacetoacetyl-CoA. Propanoyl-CoA + Acetyl-CoA <=> CoA + 2-Methylacetoacetyl-CoA (R00927, EC 2.3.1.16). Catalysed by acetyl-CoA acyltransferase: fadI, CPA52_15975.
* Propanoyl-CoA <=> Enzyme N6-(S-propyldihydrolipoyl)lysine. Propanoyl-CoA + Enzyme N6-(dihydrolipoyl)lysine <=> CoA + Enzyme N6-(S-propyldihydrolipoyl)lysine (R10998, EC 2.3.1.168). Catalysed by 2-oxoisovalerate dehydrogenase E2 component (dihydrolipoyl transacylase): CPA52_08620.
* 2,5-Dichloro-4-oxohex-2-enedioate <=> 2,5-Dichloro-carboxymethylenebut-2-en-4-olide. 2,5-Dichloro-carboxymethylenebut-2-en-4-olide + H2O <=> 2,5-Dichloro-4-oxohex-2-enedioate (R06835, EC 3.1.1.45). Catalysed by carboxymethylenebutenolidase: CPA52_04355, CPA52_09625.
* L-Glutamate <=> L-Glutamine. L-Glutamine + H2O <=> L-Glutamate + Ammonia (R00256, EC 3.5.1.2, 6.3.5.5). Catalysed by glutaminase: CPA52_03525; carbamoyl-phosphate synthase large subunit: carB; carbamoyl-phosphate synthase small subunit: CPA52_09660.
* 2-Oxoglutaramate <=> 2-Oxoglutarate. 2-Oxoglutaramate + H2O <=> 2-Oxoglutarate + Ammonia (R00269, EC 3.5.1.3). Catalysed by omega-amidase: CPA52_15560.
* L-Glutamate <=> D-Glutamate (R00260, EC 5.1.1.3). Catalysed by glutamate racemase: CPA52_14750.
* 2-Oxoglutarate <=> L-Glutamate. 2 L-Glutamate + NADP+ <=> L-Glutamine + 2-Oxoglutarate + NADPH + H+ (R00114, EC 1.4.1.13). Catalysed by glutamate synthase (NADPH) large chain: CPA52_09735; glutamate synthase (NADPH) small chain: CPA52_09730.
* L-Glutamate <=> (S)-1-Pyrroline-5-carboxylate. (S)-1-Pyrroline-5-carboxylate + NAD+ + 2 H2O <=> L-Glutamate + NADH + H+ (R00707, EC 1.2.1.88). Catalysed by RHH-type transcriptional regulator, proline utilization regulon repressor / proline dehydrogenase / delta 1-pyrroline-5-carboxylate dehydrogenase: putA.
* 2-Oxoglutarate <=> L-Glutamate. L-Glutamate + NAD+ + H2O <=> 2-Oxoglutarate + Ammonia + NADH + H+ (R00243, EC 1.4.1.2). Catalysed by glutamate dehydrogenase: CPA52_08810.
* Glyoxylate <=> Glycolate. Glycolate + NADP+ <=> Glyoxylate + NADPH + H+ (R00465, EC 1.1.1.79). Catalysed by glyoxylate/hydroxypyruvate reductase: CPA52_11530.
* (4R)-4-Hydroxy-2-oxoglutarate <=> L-erythro-4-Hydroxyglutamate. L-erythro-4-Hydroxyglutamate + 2-Oxoglutarate <=> (4R)-4-Hydroxy-2-oxoglutarate + L-Glutamate (R05052, EC 2.6.1.1). Catalysed by aspartate aminotransferase: CPA52_11315.
* L-erythro-4-Hydroxyglutamate <=> L-1-Pyrroline-3-hydroxy-5-carboxylate. L-1-Pyrroline-3-hydroxy-5-carboxylate + NAD+ + 2 H2O <=> L-erythro-4-Hydroxyglutamate + NADH + H+ (R04444, EC 1.2.1.88). Catalysed by RHH-type transcriptional regulator, proline utilization regulon repressor / proline dehydrogenase / delta 1-pyrroline-5-carboxylate dehydrogenase: putA.
* L-erythro-4-Hydroxyglutamate <=> L-1-Pyrroline-3-hydroxy-5-carboxylate. L-1-Pyrroline-3-hydroxy-5-carboxylate + NADP+ + 2 H2O <=> L-erythro-4-Hydroxyglutamate + NADPH + H+ (R04445, EC 1.2.1.88). Catalysed by RHH-type transcriptional regulator, proline utilization regulon repressor / proline dehydrogenase / delta 1-pyrroline-5-carboxylate dehydrogenase: putA.
* L-erythro-4-Hydroxyglutamate <=> L-4-Hydroxyglutamate semialdehyde. L-erythro-4-Hydroxyglutamate + NADH + H+ <=> L-4-Hydroxyglutamate semialdehyde + NAD+ + H2O (R05051, EC 1.2.1.88). Catalysed by RHH-type transcriptional regulator, proline utilization regulon repressor / proline dehydrogenase / delta 1-pyrroline-5-carboxylate dehydrogenase: putA.
* Glycine <=> L-2-Amino-3-oxobutanoic acid. Acetyl-CoA + Glycine <=> CoA + L-2-Amino-3-oxobutanoic acid (R00371, EC 2.3.1.29). Catalysed by glycine C-acetyltransferase: CPA52_03615.
* L-Threonine <=> L-2-Amino-3-oxobutanoic acid. L-Threonine + NAD+ <=> L-2-Amino-3-oxobutanoic acid + NADH + H+ (R01465, EC 1.1.1.103). Catalysed by threonine 3-dehydrogenase: CPA52_03620.
* Acetate <=> Acetyl adenylate. ATP + Acetate <=> Diphosphate + Acetyl adenylate (R00316, EC 6.2.1.1). Catalysed by acetyl-CoA synthetase: acs.
* Acetyl adenylate <=> Acetyl-CoA. Acetyl adenylate + CoA <=> AMP + Acetyl-CoA (R00236, EC 6.2.1.1). Catalysed by acetyl-CoA synthetase: acs.
* Pyruvate <=> Acetyl-CoA. Pyruvate + CoA + NAD+ <=> Acetyl-CoA + CO2 + NADH + H+ (R00209, EC 1.2.1.104). Catalysed by pyruvate dehydrogenase E1 component: aceE (CPA52_02080); dihydrolipoyl dehydrogenase: lpdA, CPA52_11905; pyruvate dehydrogenase E2 component (dihydrolipoyllysine-residue acetyltransferase): aceF (CPA52_02085).
* Pyruvate <=> (R)-Lactate. (R)-Lactate + NAD+ <=> Pyruvate + NADH + H+ (R00704, EC 1.1.1.28). Catalysed by D-lactate dehydrogenase: CPA52_06440.
* Pyruvate <=> L-Cysteine. L-Cysteine + H2O <=> Hydrogen sulfide + Pyruvate + Ammonia (R00782, EC 4.4.1.13). Catalysed by cysteine-S-conjugate beta-lyase: CPA52_05685.
* L-Cystine <=> Thiocysteine. L-Cystine + H2O <=> Pyruvate + Ammonia + Thiocysteine (R02408, EC 4.4.1.13). Catalysed by cysteine-S-conjugate beta-lyase: CPA52_05685.
* L-Cysteate <=> 3-Sulfopyruvate. L-Cysteate + 2-Oxoglutarate <=> 3-Sulfopyruvate + L-Glutamate (R02433, EC 2.6.1.1). Catalysed by aspartate aminotransferase: CPA52_11315.
* D-Alanine <=> D-Alanyl-D-alanine. ATP + 2 D-Alanine <=> ADP + Orthophosphate + D-Alanyl-D-alanine (R01150, EC 6.3.2.4). Catalysed by D-alanine-D-alanine ligase: CPA52_13275.
* Pyruvate <=> Mercaptopyruvate. Mercaptopyruvate + Thioredoxin <=> Hydrogen sulfide + Pyruvate + Thioredoxin disulfide (R03105, EC 2.8.1.2). Catalysed by thiosulfate/3-mercaptopyruvate sulfurtransferase: CPA52_13780.
* L-Cysteine <=> D-Cysteine (R00903, EC 5.1.1.10). Catalysed by amino-acid racemase: CPA52_04140.
* 3-Sulfinylpyruvate <=> 3-Sulfino-L-alanine. 3-Sulfino-L-alanine + 2-Oxoglutarate <=> 3-Sulfinylpyruvate + L-Glutamate (R02619, EC 2.6.1.1). Catalysed by aspartate aminotransferase: CPA52_11315.
* L-Cysteine + [Enzyme]-cysteine <=> [Enzyme]-S-sulfanylcysteine. [Enzyme]-cysteine + L-Cysteine <=> [Enzyme]-S-sulfanylcysteine + L-Alanine (R07460, EC 2.8.1.7). Catalysed by cysteine desulfurase: CPA52_10120, CPA52_14160.
* Mercaptopyruvate <=> L-Cysteine. L-Cysteine + 2-Oxoglutarate <=> Mercaptopyruvate + Glutamate (R00896, EC 2.6.1.1). Catalysed by aspartate aminotransferase: CPA52_11315.
* Methylglyoxal <=> Hydroxyacetone. Methylglyoxal + NADPH + H+ <=> Hydroxyacetone + NADP+ (R02528, EC 1.1.1.-). Catalysed by NADP-dependent alcohol dehydrogenase: CPA52_12845.
* Phosphoenolpyruvate <=> Pyruvate. Nucleoside triphosphate + Pyruvate <=> NDP + Phosphoenolpyruvate (R02320, EC 2.7.1.40). Catalysed by pyruvate kinase: pyk.
* Oxaloacetate <=> L-Aspartate. L-Aspartate + H2O + Oxygen <=> Oxaloacetate + Ammonia + Hydrogen peroxide (R00357, EC 1.4.3.16). Catalysed by L-aspartate oxidase: CPA52_12080.
* Oxaloacetate <=> Pyruvate. Oxaloacetate + 2 Sodium cation <=> Pyruvate + CO2 + 2 Sodium cation (R12212, EC 7.2.4.2). Catalysed by oxaloacetate decarboxylase (Na+ extruding) subunit alpha: oadA (CPA52_02880); oxaloacetate decarboxylase (Na+ extruding) subunit gamma: CPA52_02875; carboxybiotin decarboxylase: CPA52_02885.
* Glyoxylate <=> Glycolate. Glycolate + NAD+ <=> Glyoxylate + NADH + H+ (R00717, EC 1.1.1.29). Catalysed by glycerate dehydrogenase: CPA52_02375.
* 2-Oxoglutarate <=> Succinyl-CoA. 2-Oxoglutarate + CoA + NAD+ <=> Succinyl-CoA + CO2 + NADH + H+ (R08549, EC 1.2.1.105). Catalysed by 2-oxoglutarate dehydrogenase E1 component: CPA52_08700; dihydrolipoyl dehydrogenase: lpdA, CPA52_11905; 2-oxoglutarate dehydrogenase E2 component (dihydrolipoamide succinyltransferase): CPA52_08695.
* D-Glutamate <=> D-Glutamine. D-Glutamine + H2O <=> D-Glutamate + Ammonia (R01579, EC 3.5.1.2). Catalysed by glutaminase: CPA52_03525.
* L-Glutamine <=> D-Glutamine (R00579, EC 5.1.1.10). Catalysed by amino-acid racemase: CPA52_04140.
* 2-Methylprop-2-enoyl-CoA <=> (S)-3-Hydroxyisobutyryl-CoA. 2-Methylprop-2-enoyl-CoA + H2O <=> (S)-3-Hydroxyisobutyryl-CoA (R04224, EC 4.2.1.17). Catalysed by 3-hydroxyacyl-CoA dehydrogenase / enoyl-CoA hydratase / 3-hydroxybutyryl-CoA epimerase: CPA52_11195; 3-hydroxyacyl-CoA dehydrogenase / enoyl-CoA hydratase / 3-hydroxybutyryl-CoA epimerase / enoyl-CoA isomerase: CPA52_15970.
* (S)-3-Hydroxyisobutyrate <=> (S)-Methylmalonate semialdehyde. (S)-3-Hydroxyisobutyrate + NAD+ <=> (S)-Methylmalonate semialdehyde + NADH + H+ (R05066, EC 1.1.1.31). Catalysed by 3-hydroxyisobutyrate dehydrogenase: mmsB (CPA52_07825).
* (S)-Methylmalonate semialdehyde <=> Propanoyl-CoA. (S)-Methylmalonate semialdehyde + CoA + NAD+ <=> Propanoyl-CoA + CO2 + NADH + H+ (R00935, EC 1.2.1.27). Catalysed by malonate-semialdehyde dehydrogenase (acetylating) / methylmalonate-semialdehyde dehydrogenase: mmsA.
* 2-Methylpropanoyl-CoA <=> [Dihydrolipoyllysine-residue (2-methylpropanoyl)transferase] S-(2-methylpropanoyl)dihydrolipoyllysine. 2-Methylpropanoyl-CoA + Enzyme N6-(dihydrolipoyl)lysine <=> CoA + [Dihydrolipoyllysine-residue (2-methylpropanoyl)transferase] S-(2-methylpropanoyl)dihydrolipoyllysine (R02662, EC 2.3.1.168). Catalysed by 2-oxoisovalerate dehydrogenase E2 component (dihydrolipoyl transacylase): CPA52_08620.
* (9Z,12Z,15Z)-Octadecatrienoic acid <=> Phosphatidylcholine. Phosphatidylcholine + H2O <=> 1-Acyl-sn-glycero-3-phosphocholine + (9Z,12Z,15Z)-Octadecatrienoic acid (R07859, EC 3.1.1.4). Catalysed by phospholipase A1/A2: CPA52_01040.
* (9Z,12Z,15Z)-Octadecatrienoic acid <=> Phosphatidylcholine. Phosphatidylcholine + H2O <=> 2-Acyl-sn-glycero-3-phosphocholine + (9Z,12Z,15Z)-Octadecatrienoic acid (R07860, EC 3.1.1.32). Catalysed by phospholipase A1/A2: CPA52_01040.
* Phenylpyruvate <=> 2-Hydroxyphenylacetate. Phenylpyruvate + Oxygen <=> 2-Hydroxyphenylacetate + CO2 (R01372, EC 1.13.11.27). Catalysed by 4-hydroxyphenylpyruvate dioxygenase: hppD.
* L-Phenylalanine <=> L-Tyrosine. Tetrahydrobiopterin + L-Phenylalanine + Oxygen <=> Dihydrobiopterin + L-Tyrosine + H2O (R01795, EC 1.14.16.1). Catalysed by phenylalanine-4-hydroxylase: CPA52_05060.
* Mandelonitrile <=> Prunasin. Prunasin + H2O <=> Mandelonitrile + D-Glucose (R02558, EC 3.2.1.21). Catalysed by beta-glucosidase: CPA52_06755, CPA52_06905, CPA52_09210, CPA52_09230; beta-glucosidase: CPA52_06750, CPA52_06895.
* Prunasin <=> Amygdalin. Prunasin + D-Glucose <=> Amygdalin + H2O (R02985, EC 3.2.1.21). Catalysed by beta-glucosidase: CPA52_06755, CPA52_06905, CPA52_09210, CPA52_09230; beta-glucosidase: CPA52_06750, CPA52_06895.
* Quercetin <=> Isoquercitrin. Isoquercitrin + H2O <=> Quercetin + beta-D-Glucose (R13065, EC 3.2.1.21). Catalysed by beta-glucosidase: CPA52_06755, CPA52_06905, CPA52_09210, CPA52_09230; beta-glucosidase: CPA52_06750, CPA52_06895.
* Itaconate <=> Itaconyl-CoA. ATP + Itaconate + CoA <=> ADP + Orthophosphate + Itaconyl-CoA (R02404, EC 6.2.1.5). Catalysed by succinyl-CoA synthetase alpha subunit: CPA52_08685; succinyl-CoA synthetase beta subunit: CPA52_08690.
* Glycerone phosphate <=> Methylglyoxal. Glycerone phosphate <=> Methylglyoxal + Orthophosphate (R01016, EC 4.2.3.3). Catalysed by methylglyoxal synthase: CPA52_04405.
* GTP <=> GMP. GTP + H2O <=> GMP + Diphosphate (R00426, EC 3.6.1.9). Catalysed by nucleoside triphosphate diphosphatase: CPA52_12010.
* GTP <=> Guanosine 3'-diphosphate 5'-triphosphate. ATP + GTP <=> AMP + Guanosine 3'-diphosphate 5'-triphosphate (R00429, EC 2.7.6.5). Catalysed by GTP pyrophosphokinase: CPA52_12015; GTP diphosphokinase / guanosine-3',5'-bis(diphosphate) 3'-diphosphatase: CPA52_14685.
* Guanosine 3'-diphosphate 5'-triphosphate <=> Guanosine 3',5'-bis(diphosphate). Guanosine 3'-diphosphate 5'-triphosphate + H2O <=> Guanosine 3',5'-bis(diphosphate) + Orthophosphate (R03409, EC 3.6.1.11, 3.6.1.40). Catalysed by exopolyphosphatase / guanosine-5'-triphosphate,3'-diphosphate pyrophosphatase: CPA52_00690, CPA52_01680.
* Guanosine 3',5'-bis(diphosphate) <=> GDP. Guanosine 3',5'-bis(diphosphate) + H2O <=> GDP + Diphosphate (R00336, EC 3.1.7.2). Catalysed by GTP diphosphokinase / guanosine-3',5'-bis(diphosphate) 3'-diphosphatase: CPA52_14685.
* GDP <=> GTP. GTP + Pyruvate <=> GDP + Phosphoenolpyruvate (R00430, EC 2.7.1.40). Catalysed by pyruvate kinase: pyk.
* GTP <=> 3',5'-Cyclic GMP. GTP <=> 3',5'-Cyclic GMP + Diphosphate (R00434, EC 4.6.1.1). Catalysed by adenylate cyclase: CPA52_14120.
* GMP <=> Guanosine. ATP + Guanosine <=> ADP + GMP (R01228, EC 2.7.1.73). Catalysed by inosine kinase: CPA52_03530.
* Xanthosine 5'-phosphate <=> Xanthosine. Xanthosine 5'-phosphate + H2O <=> Xanthosine + Orthophosphate (R02719, EC 3.1.3.5). Catalysed by 5'/3'-nucleotidase: CPA52_12275; 5'-nucleotidase / UDP-sugar diphosphatase: CPA52_04450.
* Xanthosine <=> Xanthine. Xanthosine + Orthophosphate <=> Xanthine + alpha-D-Ribose 1-phosphate (R02297, EC 2.4.2.1). Catalysed by purine/pyrimidine-nucleoside phosphorylase: CPA52_12355.
* dGTP <=> dGMP. dGTP + H2O <=> dGMP + Diphosphate (R01855, EC 3.6.1.-). Catalysed by XTP/dITP diphosphohydrolase: CPA52_02445.
* dGTP <=> Deoxyguanosine. dGTP + H2O <=> Deoxyguanosine + Triphosphate (R01856, EC 3.1.5.1). Catalysed by dGTPase: CPA52_06870.
* Deoxyguanosine <=> dGMP. dGMP + H2O <=> Deoxyguanosine + Orthophosphate (R01968, EC 3.1.3.5). Catalysed by 5'/3'-nucleotidase: CPA52_12275; 5'-nucleotidase / UDP-sugar diphosphatase: CPA52_04450.
* Dihydrofolate <=> Folate. Dihydrofolate + NAD+ <=> Folate + NADH + H+ (R02235, EC 1.5.1.3). Catalysed by dihydrofolate reductase: CPA52_02150.
* Folate <=> Tetrahydrofolate. Tetrahydrofolate + 2 NAD+ <=> Folate + 2 NADH + 2 H+ (R00937, EC 1.5.1.3). Catalysed by dihydrofolate reductase: CPA52_02150.
* Tetrahydrofolate <=> 10-Formyltetrahydrofolate. 10-Formyltetrahydrofolate + H2O <=> Formate + Tetrahydrofolate (R00944, EC 3.5.1.10). Catalysed by formyltetrahydrofolate deformylase: purU (CPA52_12210).
* Folinic acid <=> 5,10-Methenyltetrahydrofolate. ATP + Folinic acid + H+ <=> ADP + Orthophosphate + 5,10-Methenyltetrahydrofolate (R02301, EC 6.3.3.2). Catalysed by 5-formyltetrahydrofolate cyclo-ligase: CPA52_12375.
* Tetrahydrofolate <=> 10-Formyltetrahydrofolate. L-Methionyl-tRNA + 10-Formyltetrahydrofolate <=> Tetrahydrofolate + N-Formylmethionyl-tRNA (R03940, EC 2.1.2.9). Catalysed by methionyl-tRNA formyltransferase: CPA52_15915.
* Tetrahydrofolate <=> 5,10-Methenyltetrahydrofolate. 5'-Phosphoribosylglycinamide + 5,10-Methenyltetrahydrofolate + H2O <=> 5'-Phosphoribosyl-N-formylglycinamide + Tetrahydrofolate (R04326, EC 2.1.2.2). Catalysed by phosphoribosylglycinamide formyltransferase 1: CPA52_05595.
